Pentose and glucuronate interconversions in Enterococcus faecalis CH188
Subsystem of AGORA2 Enterococcus faecalis CH188, a genome-scale metabolic model of Enterococcus faecalis CH188, version 2.01. It holds 16 reactions and 22 genes.

- D-ribulose 5-phosphate(2-) <=> D-Arabinose 5-phosphate in the cytosol. arabinose-5-phosphate isomerase (EC 5.3.1.13), encoded by EFNG_RS06800.
- D-Arabinonate <=> 2-Dehydro-3-deoxy-D-xylonate + H2O in the cytosol. D-Arabinonate hydro-lyase, encoded by WP_002361446.1.
- L-arabinitol + NADP+ <=> L-arabinose + H+ + NADPH in the cytosol. L-arabinitol:NADP oxidoreductase (EC 1.1.1.21), encoded by EFNG_RS09940 or EFNG_RS07465.
- L-arabinose <=> L-Ribulose in the cytosol. L-arabinose isomerase (EC 5.3.1.4), encoded by WP_002380650.1 or EFNG_RS15870.
- 2-Deoxy-D-gluconate + NAD+ <=> 3-Dehydro-2-deoxy-D-gluconate + H+ + NADH in the cytosol. 2-deoxy-D-gluconate 3-dehydrogenase, encoded by EFNG_RS06805.
- phosphate + GDP-L-galactose <=> D-galactopyranose 1-phosphate + GDP + H+ in the cytosol. GDP-L-galactose phosphorylase, encoded by WP_002363945.1.
- D-gluconate + NAD+ <=> 5-Dehydro-D-gluconate + H+ + NADH in the cytosol. D-Gluconate:NAD+ 5-oxidoreductase, encoded by WP_002355302.1.
- ATP + D-Galacturonate <=> ADP + D-Galacturonate 1-phosphate in the cytosol. ATP:D-galacturonate 1-phosphotransferase, encoded by WP_002355702.1.
- D-Mannonate => 2-Dehydro-3-deoxy-D-gluconate + H2O in the cytosol. D-mannonate hydrolyase (EC 4.2.1.8), encoded by WP_002388613.1 or EFNG_RS19120.
- 2-Dehydro-3-deoxy-D-gluconate + ATP => 2-Dehydro-3-deoxy-D-gluconate 6-phosphate + ADP + H+ in the cytosol. 2-dehydro-3-deoxygluconokinase (EC 2.7.1.178, 2.7.1.45), encoded by EFNG_RS06795 or EFNG_RS17285.
- 2-Dehydro-3-deoxy-D-gluconate + NAD+ <=> 2,5-Diketo-3-deoxy-D-gluconate + H+ + NADH in the cytosol. 2-deoxy-D-gluconate 3-dehydrogenase, encoded by EFNG_RS06805.
- L-Ribulose 5-phosphate <=> L-Xylulose 5-phosphate in the cytosol. L-ribulose-5-phosphate 3-epimerase (EC 5.1.3.22, 5.-.-.-), encoded by 565644.5.2895_38.peg.
- L-Ribulose 5-phosphate <=> D-xylulose 5-phosphate(2-) in the cytosol. L-ribulose-phosphate 4-epimerase (EC 5.1.3.4), encoded by EFNG_RS09910.
- ATP + L-xylulose <=> ADP + H+ + L-Xylulose 1-phosphate in the cytosol. Rhamnulokinase (EC 2.7.1.5), encoded by WP_002380030.1 or EFNG_RS06835.
- UDPglucose <=> H2O + UDP-4-dehydro-6-deoxy-D-glucose in the cytosol. UDP-glucose 4,6-hydro-lyase (UDP-4-dehydro-6-deoxy-D-glucose-forming), encoded by WP_002388613.1 or EFNG_RS19120.
- aldehydo-D-xylose <=> D-xylulose in the cytosol. xylose isomerase (EC 5.3.1.5), encoded by (EFNG_RS07345 or WP_002364888.1) or (WP_002357685.1 or EFNG_RS11250).